SRR9206254.asm1 (Gibbons-Lab/2021_microbiome_course_data): Heavy Metal Tolerance
Organism: an organism or community that the file does not name
5 reactions and 4 genes.
The model file names no subsystems; reactions are grouped by the subsystem or pathway that their identifiers have in BiGG, VMH, KEGG or MetaCyc, so a group may be only a fragment of its pathway.

- Cadmium [cytosol] + H+ [periplasm] => Cadmium [extracellular space] + H+ [cytosol]. Cadmium  Cd2  transport out via proton antiport  cytosolexternal, encoded by k141_106_31 and k141_880_83 and k141_880_84.
- Cadmium [periplasm] + H+ [periplasm] => Cadmium [extracellular space] + H+ [cytosol]. Cadmium  Cd2  transport out via proton antiport  periplasmexternal, encoded by k141_106_31 and k141_880_83 and k141_880_84.
- Copper [cytosol] + H+ [periplasm] + Potassium [periplasm] => Copper [periplasm] + H+ [cytosol] + Potassium [cytosol]. Copper  Cu2  transport out via proton antiport  periplasm, encoded by k141_874_6.
- H+ [periplasm] + Zinc [cytosol] => H+ [cytosol] + Zinc [extracellular space]. Zinc  Zn2  transport out via proton antiport  cytosolexternal, encoded by k141_106_31 and k141_880_83 and k141_880_84.
- H+ [periplasm] + Zinc [periplasm] => H+ [cytosol] + Zinc [extracellular space]. Zinc  Zn2  transport out via proton antiport  periplasmexternal, encoded by k141_106_31 and k141_880_83 and k141_880_84.

Genes: k141_106_31, k141_880_83, k141_880_84, k141_874_6